Pathway: Mycolic acid biosynthesis - Acetobacter pasteurianus IFO 3283-01
KEGG pathway apt00074
Organism: Acetobacter pasteurianus IFO 3283-01 (Prokaryotes > Bacteria > Alphaproteobacteria > Acetobacter)
Genes are placed on KEGG's reference pathway by orthology. The organism may not use every step.
Class: Metabolism > Lipid metabolism

Mycolic acids are alpha-alkyl, beta-hydroxy long-chain fatty acids, which are essential components of the cell walls of mycobacteria and related bacteria such as Nocardia and Rhodococcus. The structures of mycolic acids are composed of a meromycolic chain and an alpha-branch. Functional groups and carbon chain lengths vary depending on the genus, species and strain levels of bacteria. Corynebacteria also synthesize mycolic acids, called corynomycolic acids, which are shorter and less modified than mycobacterial mycolic acids. In mycobacteria, the biosynthetic pathway starts with de novo synthesis and elongation of fatty acids by FAS I and FAS II, respectively. FAS II products undergo further elongation, desaturation and modification to produce meromycolic acids, while carboxylation of very-long-chain acyl-CoA further elongated by FAS I yields carboxyacyl-CoA (alpha-branch). Mycolic beta-ketoester formed by condensation of the activated meromycolic chain and the carboxylated acyl chain, upon reduction, leads to the mature mycolate, TMM (trehalose monomycolate). Mycolyltransferase (Ag85) then catalyzes the transfer of a mycolate from TMM to the cell wall arabinogalactan and to other TMMs to form mAGP and TDM (trehalose dimycolate), respectively.

Reactions:
  Malonyl-CoA + Acyl-carrier protein => Malonyl-[acyl-carrier protein]. Malonyl-CoA + Acyl-carrier protein <=> CoA + Malonyl-[acyl-carrier protein] (R01626, EC 2.3.1.39). Catalysed by [acyl-carrier-protein] S-malonyltransferase: APA01_11760.
  Apo-[acyl-carrier protein] => Acyl-carrier protein. CoA + Apo-[acyl-carrier protein] <=> Adenosine 3',5'-bisphosphate + Acyl-carrier protein (R01625, EC 2.7.8.7). Catalysed by holo-[acyl-carrier protein] synthase: APA01_06460.

Other genes on the map:
  APA01_11740: acyl carrier protein (ACP) [K02078]
  APA01_16050: acyl carrier protein (ACP) [K02078]
